Butanoate metabolism in an organism or community that the file does not name
Subsystem of Sedimentibacter.8_gf (freiburgermsu/MSCommunity), a genome-scale metabolic model of an organism or community that the file does not name. It holds 8 reactions and 6 genes.
The model file names no subsystems; reactions are grouped by the subsystem or pathway that their identifiers have in BiGG, VMH, KEGG or MetaCyc, so a group may be only a fragment of its pathway.

- Acetate + Butyryl-CoA -> Acetyl-CoA + Butyrate in the cytosol. Butanoyl-CoA:acetate CoA-transferase (EC 2.8.3.8), encoded by fde5fbd4507f68a2eabc92fb449d9965_369 or fde5fbd4507f68a2eabc92fb449d9965_191.
- NADH + H+ + Butanal -> NAD + n-Butanol in the cytosol. rxn02527 (EC 1.1.1.-), encoded by fde5fbd4507f68a2eabc92fb449d9965_375.
- ATP + CoA + Acetoacetate -> PPi + AMP + H+ + Acetoacetyl-CoA in the cytosol. Acetoacetate:CoA ligase (AMP-forming) (EC 6.2.1.16), encoded by fde5fbd4507f68a2eabc92fb449d9965_994.
- NAD + BDOH <-> NADH + H+ + (-)-acetoin in the cytosol. (R,R)-Butane-2,3-diol:NAD+ oxidoreductase (EC 1.1.1.4), encoded by fde5fbd4507f68a2eabc92fb449d9965_731.
- Crotonyl-CoA -> 3-Butenoyl-CoA in the cytosol. Vinylacetyl-CoA delta3-delta2-isomerase (EC 5.3.3.3), no gene assigned.
- 3-Butenoyl-CoA + H2O -> 4-Hydroxybutyryl-CoA in the cytosol. 4-hydroxybutanoyl-CoA hydro-lyase (EC 4.2.1.120), no gene assigned.
- Acetate + 4-Hydroxybutyryl-CoA -> Acetyl-CoA + 4-Hydroxybutanoate in the cytosol. acetyl-CoA: 4-hydroxybutanoate CoA transferase (EC 2.8.3.-), no gene assigned.
- NAD + 4-Hydroxybutanoate <-> NADH + H+ + 4-Oxobutanoate in the cytosol. 4-Hydroxybutanoate:NAD+ oxidoreductase (EC 1.1.1.61, 1.2.1.16), encoded by fde5fbd4507f68a2eabc92fb449d9965_560.

Genes: fde5fbd4507f68a2eabc92fb449d9965_369, fde5fbd4507f68a2eabc92fb449d9965_191, fde5fbd4507f68a2eabc92fb449d9965_375, fde5fbd4507f68a2eabc92fb449d9965_560, fde5fbd4507f68a2eabc92fb449d9965_994, fde5fbd4507f68a2eabc92fb449d9965_731